Model Exported from COBRA Toolbox (turnbaughlab/2022_Elenta_metabolicReconstructions): Galactose metabolism
Organism: an organism or community that the file does not name
6 reactions and 12 genes.

reaction | equation | compartment | EC | gene rule | PMID
UTP-Glucose-1-Phosphate Uridylyltransferase | D-Glucose 1-phosphate + H+ + UTP <-> Diphosphate + UDPglucose | cytoplasm | - | Eggerthella_lenta_ATCC25559.CDS.3249_CDS or Eggerthella_lenta_ATCC25559.CDS.3249 | -
UDPglucose 4-Epimerase | UDPglucose <-> UDP-D-galactose(2-) | cytoplasm | 5.1.3.2 | Eggerthella_lenta_ATCC25559.CDS.2533_CDS or Eggerthella_lenta_ATCC25559.CDS.1328_CDS or Eggerthella_lenta_ATCC25559.CDS.2533 or Eggerthella_lenta_ATCC25559.CDS.1328 | -
Galactose-1-Phosphate Uridylyltransferase | (2R,3R,4S,5R,6R)-3,4,5-trihydroxy-6-(hydroxymethyl)oxan-2-yl phosphate + H+ + UTP <-> Diphosphate + UDP-D-galactose(2-) | cytoplasm | 2.7.7.10, 2.7.7.64 | Eggerthella_lenta_ATCC25559.CDS.1580_CDS or Eggerthella_lenta_ATCC25559.CDS.1580 | -
3-Ketolactose galactohydrolase | 3-Ketolactose + H2O <-> 3-Keto-beta-D-galactose + beta D-glucose | cytoplasm | - | Eggerthella_lenta_ATCC25559.CDS.1578_CDS or Eggerthella_lenta_ATCC25559.CDS.1578 | -
b-galactosidase | H2O + Lactose -> D-Galactose + D-glucose | cytoplasm | 3.2.1.108, 3.2.1.23 | Eggerthella_lenta_ATCC25559.CDS.1578_CDS or Eggerthella_lenta_ATCC25559.CDS.1578 or Eggerthella_lenta_ATCC25559.CDS.1578 or Eggerthella_lenta_ATCC25559.CDS.1578_CDS | -
Galactokinase | ATP + D-Galactose -> ADP + (2R,3R,4S,5R,6R)-3,4,5-trihydroxy-6-(hydroxymethyl)oxan-2-yl phosphate + H+ | cytoplasm | - | Eggerthella_lenta_ATCC25559.CDS.1579 or Eggerthella_lenta_ATCC25559.CDS.1579_CDS | -